Cardiolipin Biosynthesis CL(18:1(9Z)/16:0/20:3(11Z,14Z,17Z)/22:6(4Z,7Z,10Z,13Z,16Z,19Z)) (SMP0291603)

Organism: Mus musculus
Category: Metabolite Pathway / Metabolic

Reactions among these elements
1. Cytidine triphosphate + PA(18:1(9Z)/16:0) => Pyrophosphate + CDP-DG(18:1(9Z)/16:0); enzyme: Phosphatidate cytidylyltransferase 2 (Cds2)
2. Dihydroxyacetone phosphate + NADH => Glycerol 3-phosphate + NAD; enzyme: Glycerol-3-phosphate dehydrogenase [NAD(+)], cytoplasmic (Gpd1)
3. CDP-DG(18:1(9Z)/16:0) + Glycerol 3-phosphate => PGP(18:1(9Z)/16:0) + Cytidine monophosphate; enzyme: CDP-diacylglycerol--glycerol-3-phosphate 3-phosphatidyltransferase, mitochondrial (Pgs1)
4. Oleoyl-CoA + Glycerol 3-phosphate => Coenzyme A + LysoPA(18:1(9Z)/0:0); enzyme: Glycerol-3-phosphate acyltransferase (Gpam), glycerol-3-phosphate acyltransferase

Proteins
Glycerol-3-phosphate dehydrogenase [NAD(+)], cytoplasmic (Gpd1, P13707); Glycerol-3-phosphate dehydrogenase [NAD(+)], cytoplasmic (Gpd1, Q5DTS5); 1-Acyl-sn-glycerol-3-phosphate acyltransferase epsilon (Agpat5, Q9D1E8); 1-acyl-sn-glycerol-3-phosphate acyltransferase epsilon (Agpat5, Q8CGN6); Phosphatidate cytidylyltransferase 2 (Cds2, Q99L43); Phosphatidate cytidylyltransferase 2 (Cds2, Q6NSU1); CDP-diacylglycerol--glycerol-3-phosphate 3-phosphatidyltransferase, mitochondrial (Pgs1, Q8BHF7); CDP-diacylglycerol--glycerol-3-phosphate 3-phosphatidyltransferase, mitochondrial (Pgs1, Q8R4R7); Phosphatidylglycerophosphatase and protein-tyrosine phosphatase 1 (Ptpmt1, Q66GT5); Phosphatidylglycerophosphatase and protein-tyrosine phosphatase 1 (Ptpmt1, Q9D622); Glycerol-3-phosphate acyltransferase; Cardiolipin synthase

Genes in the diagram
Gpam, Crls1

Metabolites
CDP-DG(18:1(9Z)/16:0); Coenzyme A; Cytidine monophosphate; Cytidine triphosphate; Dihydroxyacetone phosphate; Glycerol 3-phosphate; Hydrogen Ion; LysoPA(18:1(9Z)/0:0); NAD; NADH; Oleoyl-CoA; PA(18:1(9Z)/16:0); PG(16:0/16:0); PGP(18:1(9Z)/16:0); Phosphate; Pyrophosphate; Water

Description
Cardiolipin (CL) is an important component of the inner mitochondrial membrane where it constitutes about 20% of the total lipid composition. It is essential for the optimal function of numerous enzymes that are involved in mitochondrial energy metabolism (Wikipedia). Cardiolipin biosynthesis occurs mainly in the mitochondria, but there also exists an alternative synthesis route for CDP-diacylglycerol that takes place in the endoplasmic reticulum. This second route may supplement this pathway. All membrane-localized enzymes are coloured dark green in the image. First, dihydroxyacetone phosphate (or glycerone phosphate) from glycolysis is used by the cytosolic enzyme glycerol-3-phosphate dehydrogenase [NAD(+)] to synthesize sn-glycerol 3-phosphate. Second, the mitochondrial outer membrane enzyme glycerol-3-phosphate acyltransferase esterifies an acyl-group to the sn-1 position of sn-glycerol 3-phosphate to form 1-acyl-sn-glycerol 3-phosphate (lysophosphatidic acid or LPA). Third, the enzyme 1-acyl-sn-glycerol-3-phosphate acyltransferase converts LPA into phosphatidic acid (PA or 1,2-diacyl-sn-glycerol 3-phosphate) by esterifying an acyl-group to the sn-2 position of the glycerol backbone. PA is then transferred to the inner mitochondrial membrane to continue cardiolipin synthesis. Fourth, magnesium-dependent phosphatidate cytidylyltransferase catalyzes the conversion of PA into CDP-diacylglycerol. Fifth, CDP-diacylglycerol--glycerol-3-phosphate 3-phosphatidyltransferase synthesizes phosphatidylglycerophosphate (PGP). Sixth, phosphatidylglycerophosphatase and protein-tyrosine phosphatase dephosphorylates PGP to form phosphatidylglycerol (PG). Last, cardiolipin synthase catalyzes the synthesis of cardiolipin by transferring a phosphatidyl group from a second CDP-diacylglycerol to PG. It requires a divalent metal cation cofactor.

References
PMID 3027100, PMID 3755721, PMID 3015943, PMID 1721057, PMID 16682971, PMID 16141072